Cardiolipin Biosynthesis CL(10:0/a-15:0/i-18:0/20:0) (SMP0179839, PW181531)

Organism: Homo sapiens
Category: Metabolic

Summary:
Cardiolipin (CL) is an important component of the inner mitochondrial membrane where it constitutes about 20% of the total lipid composition. It is essential for the optimal function of numerous enzymes that are involved in mitochondrial energy metabolism (Wikipedia). Cardiolipin biosynthesis occurs mainly in the mitochondria, but there also exists an alternative synthesis route for CDP-diacylglycerol that takes place in the endoplasmic reticulum. This second route may supplement this pathway. All membrane-localized enzymes are coloured dark green in the image. First, dihydroxyacetone phosphate (or glycerone phosphate) from glycolysis is used by the cytosolic enzyme glycerol-3-phosphate dehydrogenase [NAD(+)] to synthesize sn-glycerol 3-phosphate. Second, the mitochondrial outer membrane enzyme glycerol-3-phosphate acyltransferase esterifies an acyl-group to the sn-1 position of sn-glycerol 3-phosphate to form 1-acyl-sn-glycerol 3-phosphate (lysophosphatidic acid or LPA). Third, the enzyme 1-acyl-sn-glycerol-3-phosphate acyltransferase converts LPA into phosphatidic acid (PA or 1,2-diacyl-sn-glycerol 3-phosphate) by esterifying an acyl-group to the sn-2 position of the glycerol backbone. PA is then transferred to the inner mitochondrial membrane to continue cardiolipin synthesis. Fourth, magnesium-dependent phosphatidate cytidylyltransferase catalyzes the conversion of PA into CDP-diacylglycerol. Fifth, CDP-diacylglycerol--glycerol-3-phosphate 3-phosphatidyltransferase synthesizes phosphatidylglycerophosphate (PGP). Sixth, phosphatidylglycerophosphatase and protein-tyrosine phosphatase dephosphorylates PGP to form phosphatidylglycerol (PG). Last, cardiolipin synthase catalyzes the synthesis of cardiolipin by transferring a phosphatidyl group from a second CDP-diacylglycerol to PG. It requires a divalent metal cation cofactor.

Proteins:
Glycerol-3-phosphate dehydrogenase [NAD(+)], cytoplasmic (GPD1, P21695); 1-Acyl-sn-glycerol-3-phosphate acyltransferase epsilon (AGPAT5, Q9NUQ2); Phosphatidate cytidylyltransferase 2 (CDS2, O95674); CDP-diacylglycerol--glycerol-3-phosphate 3-phosphatidyltransferase, mitochondrial (PGS1, Q32NB8); Phosphatidylglycerophosphatase and protein-tyrosine phosphatase 1 (PTPMT1, Q8WUK0); Glycerol-3-phosphate acyltransferase

Genes in the diagram:
GPAM

Metabolites:
Anteisopentadecanoyl-CoA; Coenzyme A; Cytidine monophosphate; Cytidine triphosphate; Decanoyl-CoA; Dihydroxyacetone phosphate; Glycerol 3-phosphate; Hydrogen Ion; LysoPA(10:0/0:0); NAD; NADH; PA(10:0/a-15:0); PG(16:0/16:0); Phosphate; Pyrophosphate; Water

Reactions among these elements:
1. Dihydroxyacetone phosphate + NADH => Glycerol 3-phosphate + NAD; catalyst: Glycerol-3-phosphate dehydrogenase [NAD(+)], cytoplasmic (GPD1)
2. Decanoyl-CoA + Glycerol 3-phosphate => Coenzyme A + LysoPA(10:0/0:0); catalyst: Glycerol-3-phosphate acyltransferase (GPAM), glycerol-3-phosphate acyltransferase
3. LysoPA(10:0/0:0) + Anteisopentadecanoyl-CoA => Coenzyme A + PA(10:0/a-15:0); catalyst: 1-Acyl-sn-glycerol-3-phosphate acyltransferase epsilon

References:
PMID 16678169, PMID 21173190, PMID 22409430, PMID 18238778, PMID 16460752, PMID 24549054, PMID 7772607, PMID 14702039, PMID 17974005